One subsystem of SRR9220656.asm1 (Gibbons-Lab/2021_microbiome_course_data), a genome-scale metabolic model of an organism or community that the file does not name: 3 reactions and 2 genes.
The model file names no subsystems; reactions are grouped by the subsystem or pathway that their identifiers have in BiGG, VMH, KEGG or MetaCyc, so a group may be only a fragment of its pathway.

- Adenosyl cobinamide + GTP <=> Adenosyl cobinamide phosphate + GDP + H+ in the cytosol. GDOCBIK, encoded by k141_142_382.
- S-Adenosyl-L-methionine + 7 H+ + Uroporphyrinogen III => S-Adenosyl-L-homocysteine + Precorrin-1 in the cytosol. SAMU3, encoded by k141_57_183.
- S-Adenosyl-L-methionine + Precorrin-1 => S-Adenosyl-L-homocysteine + Dihydrosirohydrochlorin + 8 H+ in the cytosol. ALMPC, encoded by k141_57_183.

Genes: k141_57_183, k141_142_382

Subsystem: Vitamin B12 and protoheme metabolism